One subsystem of eciCG875_repaired (xueliang20/MPECMM), a genome-scale metabolic model of Corynebacterium glutamicum ATCC 13032: 191 reactions.
The model file names no subsystems; reactions are grouped by the subsystem or pathway that their identifiers have in BiGG, VMH, KEGG or MetaCyc, so a group may be only a fragment of its pathway.

1. SUCptsp_No1
   1.7e-05 prot_Q8NLB2 [cytosol] + H2O [cytosol] + Sucrose [extracellular space] <=> D-Glucose 6-phosphate [cytosol] + D-Fructose 6-phosphate [cytosol]

2. F6Ptex_Rev
   D-Fructose 6-phosphate [cytosol] <=> D-Fructose 6-phosphate [extracellular space]

3. G6Ptex_Rev
   D-Glucose 6-phosphate [cytosol] <=> D-Glucose 6-phosphate [extracellular space]

4. Lactose transport via ABC system (import)
   ATP [cytosol] + H2O [cytosol] + lcts [extracellular space] <=> ADP [cytosol] + H+ [cytosol] + lcts [cytosol] + Phosphate [cytosol]

5. 3PEPTabcpp_Rev
   LalaDgluMdap [cytosol] + ADP [cytosol] + H+ [cytosol] + Phosphate [cytosol] <=> ATP [cytosol] + H2O [cytosol] + LalaDgluMdap [extracellular space]

6. 4PEPTabcpp_Rev
   L-alanine-D-glutamate-meso-2,6-diaminoheptanedioate-D-alanine [cytosol] + ADP [cytosol] + H+ [cytosol] + Phosphate [cytosol] <=> ATP [cytosol] + H2O [cytosol] + LalaDgluMdapDala [extracellular space]

7. MG2t3_2pp_Rev
   2 H+ [extracellular space] + magnesium [cytosol] <=> 2 H+ [cytosol] + magnesium [extracellular space]

8. NH4tpp_Rev
   Ammonium [cytosol] <=> Ammonium [extracellular space]

9. NO2t2rpp_Rev
   H+ [cytosol] + Nitrite [cytosol] <=> H+ [extracellular space] + Nitrite [extracellular space]

10. O2tpp_Rev
   O2 [cytosol] <=> O2 [extracellular space]

11. PIt2rpp_Rev
   H+ [cytosol] + Phosphate [cytosol] <=> H+ [extracellular space] + Phosphate [extracellular space]

12. ATPS4rpp_Rev
   3 H+ [cytosol] + ATP [cytosol] + H2O [cytosol] <=> ADP [cytosol] + Phosphate [cytosol] + 4 H+ [extracellular space]

13. H2Otpp_Rev
   H2O [cytosol] <=> H2O [extracellular space]

14. VALt2rpp_Rev
   H+ [cytosol] + L-Valine [cytosol] <=> H+ [extracellular space] + L-Valine [extracellular space]

15. XANtpp_Rev
   Xanthine [cytosol] <=> Xanthine [extracellular space]

16. G3PStex_Rev
   Glycerophosphoserine [cytosol] <=> Glycerophosphoserine [extracellular space]

17. GPDDA3pp_Rev_No2
   0.000596 prot_Q8NLN3 [cytosol] + Glycerol 3-phosphate [extracellular space] + H+ [extracellular space] + L-Serine [extracellular space] <=> Glycerophosphoserine [extracellular space] + H2O [extracellular space]

18. GPDDA3pp_Rev_No1
   1.8e-05 prot_Q8NQN9 [cytosol] + Glycerol 3-phosphate [extracellular space] + H+ [extracellular space] + L-Serine [extracellular space] <=> Glycerophosphoserine [extracellular space] + H2O [extracellular space]

19. DIMPtex_Rev
   dIMP [cytosol] <=> dIMP [extracellular space]

20. ICITt_kt_Rev
   H+ [cytosol] + Isocitrate [cytosol] <=> H+ [extracellular space] + icit [extracellular space]

21. PROt3pp
   H+ [extracellular space] + L-Proline [cytosol] <=> H+ [cytosol] + L-Proline [extracellular space]

22. Copper transport via ABC system, EC 3.6.3.4
   ATP [cytosol] + Cu2+ [extracellular space] + H2O [cytosol] <=> ADP [cytosol] + Cu2+ [cytosol] + H+ [cytosol] + Phosphate [cytosol]

23. Diacetyl transport out via proton antiport
   diact [cytosol] + H+ [extracellular space] <=> diact [extracellular space] + H+ [cytosol]

24. Dodecanoate transport via proton symport
   Dodecanoate (n-C12:0) [extracellular space] + H+ [extracellular space] <=> Dodecanoate (n-C12:0) [cytosol] + H+ [cytosol]

25. Hexadecanoate transport via proton symport
   H+ [extracellular space] + Hexadecanoate (n-C16:0) [extracellular space] <=> H+ [cytosol] + Hexadecanoate (n-C16:0) [cytosol]

26. MALTHPabc
   ATP [cytosol] + H2O [cytosol] + Maltoheptaose [extracellular space] <=> ADP [cytosol] + H+ [cytosol] + Maltoheptaose [cytosol] + Phosphate [cytosol]

27. Maltotriose transport via ABC system, EC 3.6.3
   ATP [cytosol] + H2O [cytosol] + malttr [extracellular space] <=> ADP [cytosol] + H+ [cytosol] + Maltotriose [cytosol] + Phosphate [cytosol]

28. Manganese transport via ABC system, EC 3.6.3.35
   ATP [cytosol] + H2O [cytosol] + Mn2+ [extracellular space] <=> ADP [cytosol] + H+ [cytosol] + Mn2+ [cytosol] + Phosphate [cytosol]

29. Methanesulfonate transport via ABC system
   ATP [cytosol] + H2O [cytosol] + mso3 [extracellular space] <=> ADP [cytosol] + H+ [cytosol] + mso3 [cytosol] + Phosphate [cytosol]

30. O-antigen unit (O5) translocase
   H+ [extracellular space] + udcpo5 [cytosol] <=> H+ [cytosol] + udcpo5 [extracellular space]

31. Octadecanoate transport via proton symport
   H+ [extracellular space] + octadecanoate (n-C18:0) [extracellular space] <=> H+ [cytosol] + octadecanoate (n-C18:0) [cytosol]

32. Raffinose transport in via proton symport
   H+ [extracellular space] + raffin [extracellular space] <=> H+ [cytosol] + raffin [cytosol]

33. D ribose transport out via ABC system
   ATP [cytosol] + H2O [cytosol] + D-Ribose [cytosol] <=> ADP [cytosol] + H+ [cytosol] + Phosphate [cytosol] + D-Ribose [extracellular space]

34. Taurine transport via ABC system, EC 3.6.3.36
   ATP [cytosol] + H2O [cytosol] + taur [extracellular space] <=> ADP [cytosol] + H+ [cytosol] + Phosphate [cytosol] + taur [cytosol]

35. Zinc transport out via antiport
   H+ [extracellular space] + potassium [extracellular space] + Zinc [cytosol] <=> H+ [cytosol] + potassium [cytosol] + Zinc [extracellular space]

36. 26DAHtex_Rev
   meso-2,6-Diaminoheptanedioate [cytosol] <=> meso-2,6-Diaminoheptanedioate [extracellular space]

37. 3AMPtex_Rev
   3-AMP [cytosol] <=> 3-AMP [extracellular space]

38. 3CMPtex_Rev
   3-cmp [cytosol] <=> 3-cmp [extracellular space]

39. 3GMPtex_Rev
   3-GMP [cytosol] <=> 3-GMP [extracellular space]

40. 3UMPtex_Rev
   3-UMP [cytosol] <=> 3-UMP [extracellular space]

41. ACACtex_Rev
   Acetoacetate [cytosol] <=> Acetoacetate [extracellular space]

42. ACALDtpp_Rev
   Acetaldehyde [cytosol] <=> Acetaldehyde [extracellular space]

43. ACGAM1Ptex_Rev
   N-Acetyl-D-glucosamine 1-phosphate [cytosol] <=> N-Acetyl-D-glucosamine 1-phosphate [extracellular space]

44. ACGAtex_Rev
   N-Acetyl-D-glucosamine [cytosol] <=> N-Acetyl-D-glucosamine [extracellular space]

45. ACSERtex_Rev
   O-Acetyl-L-serine [cytosol] <=> O-Acetyl-L-serine [extracellular space]

46. ADEt2rpp_Rev
   H+ [cytosol] + Adenine [cytosol] <=> H+ [extracellular space] + Adenine [extracellular space]

47. ALAALAtex_Rev
   D-Alanyl-D-alanine [cytosol] <=> D-Alanyl-D-alanine [extracellular space]

48. ALAtex_Rev
   L-Alanine [cytosol] <=> L-Alanine [extracellular space]

49. AMPtex_Rev
   AMP [cytosol] <=> AMP [extracellular space]

50. ARBt2rpp_Rev
   H+ [cytosol] + L-Arabinose [cytosol] <=> H+ [extracellular space] + L-Arabinose [extracellular space]

51. ARGORNt7pp_Rev
   L-Arginine [cytosol] + Ornithine [extracellular space] <=> Ornithine [cytosol] + L-Arginine [extracellular space]

52. PTRCORNt7pp_Rev
   Ornithine [extracellular space] + Putrescine [cytosol] <=> Ornithine [cytosol] + Putrescine [extracellular space]

53. ASNt2rpp_Rev
   H+ [cytosol] + L-Asparagine [cytosol] <=> H+ [extracellular space] + L-Asparagine [extracellular space]

54. ASPt2rpp_Rev
   H+ [cytosol] + L-Aspartate [cytosol] <=> H+ [extracellular space] + L-Aspartate [extracellular space]

55. BALAtex_Rev
   beta-Alanine [cytosol] <=> beta-Alanine [extracellular space]

56. CGLYtex_Rev
   Cys-Gly [cytosol] <=> Cys-Gly [extracellular space]

57. CRNDt2rpp_Rev
   H+ [cytosol] + D-Carnitine [cytosol] <=> H+ [extracellular space] + D-Carnitine [extracellular space]

58. CRNt2rpp_Rev
   H+ [cytosol] + L-Carnitine [cytosol] <=> H+ [extracellular space] + L-Carnitine [extracellular space]

59. CTBTt2rpp_Rev
   H+ [cytosol] + crotonobetaine [cytosol] <=> H+ [extracellular space] + crotonobetaine [extracellular space]

60. CUtex_Rev
   Cu+ [cytosol] <=> Cu+ [extracellular space]

61. CYANtex_Rev
   Hydrogen cyanide [cytosol] <=> Hydrogen cyanide [extracellular space]

62. CYTDt2rpp_Rev
   H+ [cytosol] + Cytidine [cytosol] <=> H+ [extracellular space] + Cytidine [extracellular space]

63. D_LACt2pp_Rev
   H+ [cytosol] + D-Lactate [cytosol] <=> H+ [extracellular space] + D-Lactate [extracellular space]

64. DADNtex_Rev
   Deoxyadenosine [cytosol] <=> Deoxyadenosine [extracellular space]

65. DALAtex_Rev
   D-Alanine [cytosol] <=> D-Alanine [extracellular space]

66. DAMPtex_Rev
   dAMP [cytosol] <=> dAMP [extracellular space]

67. DCMPtex_Rev
   dCMP [cytosol] <=> dCMP [extracellular space]

68. DCYTtex_Rev
   Deoxycytidine [cytosol] <=> Deoxycytidine [extracellular space]

69. DGMPtex_Rev
   dGMP [cytosol] <=> dGMP [extracellular space]

70. DGSNtex_Rev
   Deoxyguanosine [cytosol] <=> Deoxyguanosine [extracellular space]

71. DHAtpp_Rev
   Dihydroxyacetone [cytosol] <=> Dihydroxyacetone [extracellular space]

72. DINStex_Rev
   Deoxyinosine [cytosol] <=> Deoxyinosine [extracellular space]

73. DMSOtex_Rev
   Dimethyl sulfoxide [cytosol] <=> Dimethyl sulfoxide [extracellular space]

74. DMStex_Rev
   Dimethyl sulfide [cytosol] <=> Dimethyl sulfide [extracellular space]

75. ETOHtrpp_Rev
   Ethanol [cytosol] <=> Ethanol [extracellular space]

76. FRUtex_Rev
   D-Fructose [cytosol] <=> D-Fructose [extracellular space]

77. FRUURt2rpp_Rev
   H+ [cytosol] + D-Fructuronate [cytosol] <=> H+ [extracellular space] + D-Fructuronate [extracellular space]

78. G1Ptex_Rev
   D-Glucose 1-phosphate [cytosol] <=> D-Glucose 1-phosphate [extracellular space]

79. G3PEtex_Rev
   sn-Glycero-3-phosphoethanolamine [cytosol] <=> sn-Glycero-3-phosphoethanolamine [extracellular space]

80. GPDDA2pp_Rev_No1
   1.8e-05 prot_Q8NQN9 [cytosol] + Ethanolamine [extracellular space] + Glycerol 3-phosphate [extracellular space] + H+ [extracellular space] <=> sn-Glycero-3-phosphoethanolamine [extracellular space] + H2O [extracellular space]

81. GPDDA2pp_Rev_No2
   0.000596 prot_Q8NLN3 [cytosol] + Ethanolamine [extracellular space] + Glycerol 3-phosphate [extracellular space] + H+ [extracellular space] <=> sn-Glycero-3-phosphoethanolamine [extracellular space] + H2O [extracellular space]

82. G3PGtex_Rev
   Glycerophosphoglycerol [cytosol] <=> Glycerophosphoglycerol [extracellular space]

83. GPDDA4pp_Rev_No1
   1.8e-05 prot_Q8NQN9 [cytosol] + Glycerol [extracellular space] + Glycerol 3-phosphate [extracellular space] + H+ [extracellular space] <=> Glycerophosphoglycerol [extracellular space] + H2O [extracellular space]

84. GPDDA4pp_Rev_No2
   0.000596 prot_Q8NLN3 [cytosol] + Glycerol [extracellular space] + Glycerol 3-phosphate [extracellular space] + H+ [extracellular space] <=> Glycerophosphoglycerol [extracellular space] + H2O [extracellular space]

85. G3PItex_Rev
   sn-Glycero-3-phospho-1-inositol [cytosol] <=> sn-Glycero-3-phospho-1-inositol [extracellular space]

86. GPDDA5pp_Rev_No1
   1.8e-05 prot_Q8NQN9 [cytosol] + Glycerol 3-phosphate [extracellular space] + H+ [extracellular space] + myo-Inositol [extracellular space] <=> sn-Glycero-3-phospho-1-inositol [extracellular space] + H2O [extracellular space]

87. GPDDA5pp_Rev_No2
   0.000596 prot_Q8NLN3 [cytosol] + Glycerol 3-phosphate [extracellular space] + H+ [extracellular space] + myo-Inositol [extracellular space] <=> sn-Glycero-3-phospho-1-inositol [extracellular space] + H2O [extracellular space]

88. GAL1Ptex_Rev
   alpha-D-Galactose 1-phosphate [cytosol] <=> alpha-D-Galactose 1-phosphate [extracellular space]

89. GAMAN6Ptex_Rev
   D-Glucosamine 6-phosphate [cytosol] <=> D-Glucosamine 6-phosphate [extracellular space]

90. GAMtex_Rev
   D-Glucosamine [cytosol] <=> D-Glucosamine [extracellular space]

91. GLCNt2rpp_Rev
   H+ [cytosol] + D-Gluconate [cytosol] <=> H+ [extracellular space] + D-Gluconate [extracellular space]

92. GLCUR1Ptex_Rev
   D-Glucuronate 1-phosphate [cytosol] <=> D-Glucuronate 1-phosphate [extracellular space]

93. GLCURt2rpp_Rev
   H+ [cytosol] + D-Glucuronate [cytosol] <=> H+ [extracellular space] + D-Glucuronate [extracellular space]

94. GLNt2rpp_Rev
   H+ [cytosol] + L-Glutamine [cytosol] <=> H+ [extracellular space] + L-Glutamine [extracellular space]

95. GLUtex_Rev
   L-Glutamate [cytosol] <=> L-Glutamate [extracellular space]

96. GLYALDtpp_Rev
   D-Glyceraldehyde [cytosol] <=> D-Glyceraldehyde [extracellular space]

97. GLYC3Ptex_Rev
   Glycerol 3-phosphate [cytosol] <=> Glycerol 3-phosphate [extracellular space]

98. GPDDA1pp_Rev_No1
   1.8e-05 prot_Q8NQN9 [cytosol] + chol [extracellular space] + Glycerol 3-phosphate [extracellular space] + H+ [extracellular space] <=> sn-Glycero-3-phosphocholine [extracellular space] + H2O [extracellular space]

99. GPDDA1pp_Rev_No2
   0.000596 prot_Q8NLN3 [cytosol] + chol [extracellular space] + Glycerol 3-phosphate [extracellular space] + H+ [extracellular space] <=> sn-Glycero-3-phosphocholine [extracellular space] + H2O [extracellular space]

100. GLYCAt2rpp_Rev
   H+ [cytosol] + (R)-Glycerate [cytosol] <=> H+ [extracellular space] + (R)-Glycerate [extracellular space]

101. GLYCtpp_Rev
   Glycerol [extracellular space] <=> Glycerol [cytosol]

102. GMPtex_Rev
   GMP [cytosol] <=> GMP [extracellular space]

103. GSNtex_Rev
   Guanosine [cytosol] <=> Guanosine [extracellular space]

104. GTHRDtex_Rev
   Reduced glutathione [cytosol] <=> Reduced glutathione [extracellular space]

105. GUAtpp_Rev
   Guanine [cytosol] <=> Guanine [extracellular space]

106. H2tpp_Rev
   H2 [cytosol] <=> H2 [extracellular space]

107. HISt2rpp_Rev
   H+ [cytosol] + L-Histidine [cytosol] <=> H+ [extracellular space] + L-Histidine [extracellular space]

108. HOMtex_Rev
   L-Homoserine [cytosol] <=> L-Homoserine [extracellular space]

109. ILEt2rpp_Rev
   H+ [cytosol] + L-Isoleucine [cytosol] <=> H+ [extracellular space] + L-Isoleucine [extracellular space]

110. L_LACt2rpp_Rev
   H+ [cytosol] + L-Lactate [cytosol] <=> H+ [extracellular space] + L-Lactate [extracellular space]

111. LEUt2rpp_Rev
   H+ [cytosol] + L-Leucine [cytosol] <=> H+ [extracellular space] + L-Leucine [extracellular space]

112. LYSt2pp_Rev
   H+ [cytosol] + L-Lysine [cytosol] <=> H+ [extracellular space] + L-Lysine [extracellular space]

113. METt2rpp_Rev
   H+ [cytosol] + L-Methionine [cytosol] <=> H+ [extracellular space] + L-Methionine [extracellular space]

114. NAtex_Rev
   Sodium [cytosol] <=> Sodium [extracellular space]

115. NO3tex_Rev
   Nitrate [cytosol] <=> Nitrate [extracellular space]

116. NOtex_Rev
   Nitric oxide [cytosol] <=> Nitric oxide [extracellular space]

117. O2Stex_Rev
   Superoxide anion [cytosol] <=> Superoxide anion [extracellular space]

118. PHEt2rpp_Rev
   H+ [cytosol] + L-Phenylalanine [cytosol] <=> H+ [extracellular space] + L-Phenylalanine [extracellular space]

119. PSERtex_Rev
   O-Phospho-L-serine [cytosol] <=> O-Phospho-L-serine [extracellular space]

120. PYRt2rpp_Rev
   H+ [cytosol] + Pyruvate [cytosol] <=> H+ [extracellular space] + Pyruvate [extracellular space]

121. R5Ptex_Rev
   alpha-D-Ribose 5-phosphate [cytosol] <=> alpha-D-Ribose 5-phosphate [extracellular space]

122. THMDt2rpp_Rev
   H+ [cytosol] + Thymidine [cytosol] <=> H+ [extracellular space] + Thymidine [extracellular space]

123. URIt2rpp_Rev
   H+ [cytosol] + Uridine [cytosol] <=> H+ [extracellular space] + Uridine [extracellular space]

124. XTSNt2rpp_Rev
   H+ [cytosol] + Xanthosine [cytosol] <=> H+ [extracellular space] + Xanthosine [extracellular space]

125. XYLUtex_Rev
   L-Xylulose [cytosol] <=> L-Xylulose [extracellular space]

126. 5DGLCNt2rpp_Rev
   5dglcn [cytosol] + H+ [cytosol] <=> 5dglcn [extracellular space] + H+ [extracellular space]

127. AGMt2pp_Rev
   N-Acetyl-D-glucosamine(anhydrous)N-Acetylmuramic acid [cytosol] + H+ [cytosol] <=> anhgm [extracellular space] + H+ [extracellular space]

128. CLtex_Rev
   Chloride [cytosol] <=> Chloride [extracellular space]

129. DARBtex_Rev
   arab_D [cytosol] <=> arab_D [extracellular space]

130. DCAtex_Rev
   Decanoate (n-C10:0) [cytosol] <=> Decanoate (n-C10:0) [extracellular space]

131. DDGLCNt2r_Rev
   2ddglcn [cytosol] + H+ [cytosol] <=> 2ddglcn [extracellular space] + H+ [extracellular space]

132. FEENTERtpp_Rev
   H+ [cytosol] + enter [extracellular space] <=> enter [cytosol] + H+ [extracellular space]

133. HDCEAt_Rev
   Hexadecenoate (n-C16:1) [cytosol] <=> Hexadecenoate (n-C16:1) [extracellular space]

134. HEXt2rpp_Rev
   H+ [cytosol] + Hexanoate (n-C6:0) [cytosol] <=> H+ [extracellular space] + Hexanoate (n-C6:0) [extracellular space]

135. PACt3_Rev
   Sodium [cytosol] + Phenylacetic acid [cytosol] <=> Sodium [extracellular space] + Phenylacetic acid [extracellular space]

136. VANKpp_Rev
   H+ [cytosol] + vanlt [cytosol] <=> H+ [extracellular space] + vanlt [extracellular space]

137. DUMPtex_Rev
   dUMP [cytosol] <=> dUMP [extracellular space]

138. DURItex_Rev
   Deoxyuridine [cytosol] <=> Deoxyuridine [extracellular space]

139. UREAtpp_Rev
   Urea [cytosol] <=> Urea [extracellular space]

140. ETHAtex_Rev
   Ethanolamine [cytosol] <=> Ethanolamine [extracellular space]

141. URAt2rpp_Rev
   H+ [cytosol] + Uracil [cytosol] <=> H+ [extracellular space] + Uracil [extracellular space]

142. ACt2rpp_Rev
   H+ [cytosol] + Acetate [cytosol] <=> H+ [extracellular space] + Acetate [extracellular space]

143. DTMPtex_Rev
   dTMP [cytosol] <=> dTMP [extracellular space]

144. HYXNtpp_Rev
   Hypoxanthine [cytosol] <=> Hypoxanthine [extracellular space]

145. ACMANAtex_Rev
   N-Acetyl-D-mannosamine [cytosol] <=> N-Acetyl-D-mannosamine [extracellular space]

146. ABUTtex_Rev
   4-Aminobutanoate [cytosol] <=> 4-Aminobutanoate [extracellular space]

147. BIOTIN_t
   ATP [cytosol] + H2O [cytosol] + Biotin [extracellular space] <=> H+ [cytosol] + ADP [cytosol] + Phosphate [cytosol] + Biotin [cytosol]

148. Biotinabcpp
   ATP [cytosol] + H2O [cytosol] + Biotin [cytosol] <=> H+ [cytosol] + ADP [cytosol] + Phosphate [cytosol] + Biotin [extracellular space]

149. Biotint3pp
   H+ [extracellular space] + Biotin [cytosol] <=> H+ [cytosol] + Biotin [extracellular space]

150. Biotintpp
   Biotin [extracellular space] <=> Biotin [cytosol]

151. CAt6pp_Rev
   Sodium [cytosol] + Calcium [extracellular space] <=> Sodium [extracellular space] + Calcium [cytosol]

152. Calcium efflux  via ABC system, EC 3.6.3, 3.6.3.8
   ATP [cytosol] + Calcium [cytosol] + H2O [cytosol] <=> ADP [cytosol] + Calcium [extracellular space] + H+ [cytosol] + Phosphate [cytosol]

153. Citrate transport in via Ca complex
   Calcium [extracellular space] + Citrate [extracellular space] + H+ [extracellular space] <=> Calcium [cytosol] + Citrate [cytosol] + H+ [cytosol]

154. CITtex_Rev
   Citrate [cytosol] <=> Citrate [extracellular space]

155. Iron  III  dicitrate transport via ABC system
   ATP [cytosol] + 2 Citrate [extracellular space] + Fe3+ [extracellular space] + H2O [cytosol] <=> ADP [cytosol] + 2 Citrate [cytosol] + Fe3+ [cytosol] + H+ [cytosol] + Phosphate [cytosol]

156. FE3tex_Rev
   Fe3+ [cytosol] <=> Fe3+ [extracellular space]

157. St_Rev
   Sulfur [cytosol] <=> s [extracellular space]

158. Sulfur diffusion
   s [extracellular space] <=> Sulfur [cytosol]

159. ADNt2rpp
   H+ [extracellular space] + Adenosine [extracellular space] <=> H+ [cytosol] + Adenosine [cytosol]

160. ADNt2rpp_Rev
   H+ [cytosol] + Adenosine [cytosol] <=> H+ [extracellular space] + Adenosine [extracellular space]

161. BCCPE
   ATP [cytosol] + Bicarbonate [cytosol] + Holo-[carboxylase] [extracellular space] <=> ADP [cytosol] + Phosphate [cytosol] + H+ [cytosol] + Carboxybiotin-carboxyl-carrier protein [cytosol]

162. BCCPE_Rev
   ADP [cytosol] + Phosphate [cytosol] + H+ [cytosol] + Carboxybiotin-carboxyl-carrier protein [cytosol] <=> ATP [cytosol] + Bicarbonate [cytosol] + Holo-[carboxylase] [extracellular space]

163. INSt2rpp
   H+ [extracellular space] + Inosine [extracellular space] <=> H+ [cytosol] + Inosine [cytosol]

164. INSt2rpp_Rev
   H+ [cytosol] + Inosine [cytosol] <=> H+ [extracellular space] + Inosine [extracellular space]

165. L-serine transport via ABC system
   ATP [cytosol] + H2O [cytosol] + L-Serine [extracellular space] <=> H+ [cytosol] + ADP [cytosol] + Phosphate [cytosol] + L-Serine [cytosol]

166. SERt3pp
   H+ [extracellular space] + L-Serine [cytosol] <=> H+ [cytosol] + L-Serine [extracellular space]

167. TRPabcpp
   ATP [cytosol] + H2O [cytosol] + L-Tryptophan [extracellular space] <=> H+ [cytosol] + ADP [cytosol] + Phosphate [cytosol] + L-Tryptophan [cytosol]

168. TRPt2rpp_Rev
   H+ [cytosol] + L-Tryptophan [cytosol] <=> H+ [extracellular space] + L-Tryptophan [extracellular space]

169. 2 Phosphoglycolate transport inout via proton symport
   2pglyc [extracellular space] + H+ [extracellular space] <=> 2-Phosphoglycolate [cytosol] + H+ [cytosol]

170. 2PGLYCt6_Rev
   2-Phosphoglycolate [cytosol] + H+ [cytosol] <=> 2pglyc [extracellular space] + H+ [extracellular space]

171. 5 Methylthio D ribose transport inout via proton symport
   5mtr [extracellular space] + H+ [extracellular space] <=> 5mtr [cytosol] + H+ [cytosol]

172. 5MTRt2_Rev
   5mtr [cytosol] + H+ [cytosol] <=> 5mtr [extracellular space] + H+ [extracellular space]

173. Fumarate reversible transport via symport
   Fumarate [extracellular space] + H+ [extracellular space] <=> Fumarate [cytosol] + H+ [cytosol]

174. FUMtex_Rev
   Fumarate [cytosol] <=> Fumarate [extracellular space]

175. Glycine transport via ABC system
   ATP [cytosol] + Glycine [extracellular space] + H2O [cytosol] <=> ADP [cytosol] + Glycine [cytosol] + H+ [cytosol] + Phosphate [cytosol]

176. GLYtex_Rev
   Glycine [cytosol] <=> Glycine [extracellular space]

177. Mercury transport
   hg2 [extracellular space] <=> hg2 [cytosol]

178. HGt_Rev
   hg2 [cytosol] <=> hg2 [extracellular space]

179. Inositol transport in via ABC transport
   ATP [cytosol] + H2O [cytosol] + myo-Inositol [extracellular space] <=> ADP [cytosol] + H+ [cytosol] + myo-Inositol [cytosol] + Phosphate [cytosol]

180. Inositol transport in via proton symport
   H+ [extracellular space] + myo-Inositol [extracellular space] <=> H+ [cytosol] + myo-Inositol [cytosol]

181. INSTt2_Rev
   H+ [cytosol] + myo-Inositol [cytosol] <=> H+ [extracellular space] + myo-Inositol [extracellular space]

182. Spermidine transport in via proton symport
   H+ [extracellular space] + Spermidine [extracellular space] <=> H+ [cytosol] + Spermidine [cytosol]

183. SPMDt2pp_Rev
   H+ [cytosol] + Spermidine [cytosol] <=> H+ [extracellular space] + Spermidine [extracellular space]

184. Tetradecanoate transport via proton symport
   tetradecanoate (n-C14:0) [extracellular space] + H+ [extracellular space] <=> H+ [cytosol] + tetradecanoate (n-C14:0) [cytosol]

185. TTDCAt2pp_Rev
   H+ [cytosol] + tetradecanoate (n-C14:0) [cytosol] <=> tetradecanoate (n-C14:0) [extracellular space] + H+ [extracellular space]

186. UMP transport in via proton symport
   H+ [extracellular space] + UMP [extracellular space] <=> H+ [cytosol] + UMP [cytosol]

187. UMPt6_Rev
   H+ [cytosol] + UMP [cytosol] <=> H+ [extracellular space] + UMP [extracellular space]

188. AKGt2rpp_Rev
   H+ [cytosol] + 2-Oxoglutarate [cytosol] <=> H+ [extracellular space] + 2-Oxoglutarate [extracellular space]

189. AKGMAL_Rev
   2-Oxoglutarate [extracellular space] + L-Malate [cytosol] <=> 2-Oxoglutarate [cytosol] + L-Malate [extracellular space]

190. TYRt2rpp_Rev
   H+ [cytosol] + L-Tyrosine [cytosol] <=> H+ [extracellular space] + L-Tyrosine [extracellular space]

191. TYRRRpp
   ATP [cytosol] + H2O [cytosol] + L-Tyrosine [extracellular space] <=> H+ [cytosol] + ADP [cytosol] + L-Tyrosine [cytosol] + Phosphate [cytosol]

Subsystem: Transport